One subsystem of 1496.5705.PATRIC.KEGGprot.bhi (csbl/cdifficile_diet_interactions), a genome-scale metabolic model of an organism or community that the file does not name: 10 reactions and 5 genes.
The model file names no subsystems; reactions are grouped by the subsystem or pathway that their identifiers have in BiGG, VMH, KEGG or MetaCyc, so a group may be only a fragment of its pathway.
Gene identifiers with a prefix, such as metz:METMT2_0748, appear to be sequence matches in KEGG and can belong to other species.

1. Pyridoxine:oxygen oxidoreductase (deaminating), EC 1.1.3.12, 1.4.3.5
   Pyridoxol + O2 → Pyridoxal + H2O2  (cytosol)
   Genes: metz:METMT2_0748

2. Rxnbwi-11.D, EC 2.7.1.35
   ATP + Pyridoxal ⇌ ADP + Pyridoxal phosphate + H+  (cytosol)
   Genes: cdf:CD630_13530

3. Pyridoxamine:oxygen oxidoreductase (deaminating), EC 1.4.3.5
   PM + H2O + O2 → NH3 + H2O2 + Pyridoxal  (cytosol)
   Genes: metz:METMT2_0748

4. 2.7.1.35 (Plastidal), EC 2.7.1.-
   ATP + Pyridoxol ⇌ ADP + H+ + Pyridoxine phosphate  (cytosol)
   Genes: cdf:CD630_13530

5. 1.4.3.5 (Plastidal)
   Pyridoxine phosphate + O2 → Pyridoxal phosphate + H2O2  (cytosol)
   Genes: metz:METMT2_0748

6. 2.7.1.35 (Plastidal)
   ATP + PM ⇌ ADP + H+ + Pyridoxamine phosphate  (cytosol)
   Genes: cdf:CD630_13530

7. 1.4.3.5 (Plastidal)
   Pyridoxamine phosphate + H2O + O2 → NH3 + Pyridoxal phosphate + H2O2  (cytosol)
   Genes: metz:METMT2_0748

8. O-Phospho-4-hydroxy-L-threonine phospho-lyase (adding water), EC 4.2.3.1
   4-(Phosphonooxy)-threonine + H2O → 4-Hydroxy-L-threonine + Phosphate  (cytosol)
   Genes: pko:PKOR_19500 or cdf:CD630_21180

9. NAD-dependent threonine 4-phosphate dehydrogenase, EC 1.1.1.262
   NAD + 4-(Phosphonooxy)-threonine ⇌ 2-Amino-3-oxo-4-phosphonooxybutyrate + NADH + H+  (cytosol)
   Genes: rhj:HZY79_12550

10. rxn05116
   H+ + 2-Amino-3-oxo-4-phosphonooxybutyrate → 3-Amino-2-oxopropyl phosphate + CO2  (cytosol)
   Genes: rhj:HZY79_12550

Genes: metz:METMT2_0748, cdf:CD630_13530, pko:PKOR_19500, cdf:CD630_21180, rhj:HZY79_12550

Subsystem: Vitamin B6 metabolism